ecModel (SysBioChalmers/EnzymeConstrained_humanModels): Fatty acid biosynthesis (unsaturated)
Organism: Homo sapiens
112 reactions and 12 genes.

- H+ + malonyl-CoA + oleoyl-CoA => pmet_HMR_2305 in the cytosol. (arm), encoded by ELOVL5 or ELOVL1 or ELOVL4 or ELOVL7 or ELOVL6.
- 0.00010288 prot_Q9NYP7 [extracellular] + pmet_HMR_2305 [cytosol] => 3-oxo-11-cis-eicosenoyl-CoA [cytosol] + CO2 [cytosol] + CoA [cytosol]. (No1), encoded by ELOVL5.
- 3-oxo-11-cis-eicosenoyl-CoA [cytosol] + H+ [cytosol] + NADPH [cytosol] + 4.7893e-05 prot_Q53GQ0 [extracellular] => 3(S)-hydroxy-11-cis-eicosenoyl-CoA [cytosol] + NADP+ [cytosol]. (No1), encoded by HSD17B12.
- 3(S)-hydroxy-11-cis-eicosenoyl-CoA => pmet_HMR_2309 in the cytosol. (arm), encoded by HACD3 or HIGD2A or HACD1 or HACD4 or HACD2.
- pmet_HMR_2309 [cytosol] + 6.6138e-11 prot_Q9P035 [extracellular] => H2O [cytosol] + trans,cis-2,11-eicosadienoyl-CoA [cytosol]. (No1), encoded by HACD3.
- H+ [cytosol] + NADPH [cytosol] + trans,cis-2,11-eicosadienoyl-CoA [cytosol] + 0.0016244 prot_Q9NZ01 [extracellular] => (11Z)-eicosenoyl-CoA [cytosol] + NADP+ [cytosol]. (No1), encoded by TECR.
- (11Z)-eicosenoyl-CoA + H+ + malonyl-CoA => pmet_HMR_2315 in the cytosol. (arm), encoded by ELOVL5 or ELOVL1 or ELOVL4 or ELOVL7 or ELOVL6.
- 0.00010288 prot_Q9NYP7 [extracellular] + pmet_HMR_2315 [cytosol] => 3-oxo-13cis-docosenoyl-CoA [cytosol] + CO2 [cytosol] + CoA [cytosol]. (No1), encoded by ELOVL5.
- 3-oxo-13cis-docosenoyl-CoA [cytosol] + H+ [cytosol] + NADPH [cytosol] + 4.7893e-05 prot_Q53GQ0 [extracellular] => 3(S)-hydroxy-13-cis-docosenoyl-CoA [cytosol] + NADP+ [cytosol]. (No1), encoded by HSD17B12.
- 3(S)-hydroxy-13-cis-docosenoyl-CoA => pmet_HMR_2319 in the cytosol. (arm), encoded by HACD3 or HIGD2A or HACD1 or HACD4 or HACD2.
- 6.6138e-11 prot_Q9P035 [extracellular] + pmet_HMR_2319 [cytosol] => H2O [cytosol] + trans,cis-2,13-docosadienoyl-CoA [cytosol]. (No1), encoded by HACD3.
- H+ [cytosol] + NADPH [cytosol] + trans,cis-2,13-docosadienoyl-CoA [cytosol] + 0.0016244 prot_Q9NZ01 [extracellular] => (13Z)-docosenoyl-CoA [cytosol] + NADP+ [cytosol]. (No1), encoded by TECR.
- (13Z)-docosenoyl-CoA + H+ + malonyl-CoA => pmet_HMR_2324 in the cytosol. (arm), encoded by ELOVL5 or ELOVL1 or ELOVL4 or ELOVL7 or ELOVL6.
- 0.00010288 prot_Q9NYP7 [extracellular] + pmet_HMR_2324 [cytosol] => 3-oxo-cis-15-tetracosaenoyl-CoA [cytosol] + CO2 [cytosol] + CoA [cytosol]. (No1), encoded by ELOVL5.
- 3-oxo-cis-15-tetracosaenoyl-CoA [cytosol] + H+ [cytosol] + NADPH [cytosol] + 4.7893e-05 prot_Q53GQ0 [extracellular] => 3(S)-hydroxy-cis-15-tetracosaenoyl-CoA [cytosol] + NADP+ [cytosol]. (No1), encoded by HSD17B12.
- 3(S)-hydroxy-cis-15-tetracosaenoyl-CoA => pmet_HMR_2328 in the cytosol. (arm), encoded by HACD3 or HIGD2A or HACD1 or HACD4 or HACD2.
- 6.6138e-11 prot_Q9P035 [extracellular] + pmet_HMR_2328 [cytosol] => H2O [cytosol] + trans,cis-2,15-tetracosadienoyl-CoA [cytosol]. (No1), encoded by HACD3.
- H+ [cytosol] + NADPH [cytosol] + trans,cis-2,15-tetracosadienoyl-CoA [cytosol] + 0.0016244 prot_Q9NZ01 [extracellular] => (15Z)-tetracosenoyl-CoA [cytosol] + NADP+ [cytosol]. (No1), encoded by TECR.
- (15Z)-tetracosenoyl-CoA + H+ + malonyl-CoA => pmet_HMR_2332 in the cytosol. (arm), encoded by ELOVL5 or ELOVL1 or ELOVL4 or ELOVL7 or ELOVL6.
- 0.00010288 prot_Q9NYP7 [extracellular] + pmet_HMR_2332 [cytosol] => 3-oxo-hexacosenoyl-CoA [cytosol] + CO2 [cytosol] + CoA [cytosol]. (No1), encoded by ELOVL5.
- 3-oxo-hexacosenoyl-CoA [cytosol] + H+ [cytosol] + NADPH [cytosol] + 4.7893e-05 prot_Q53GQ0 [extracellular] => 3(S)-hydroxy-hexacosenoyl-CoA [cytosol] + NADP+ [cytosol]. (No1), encoded by HSD17B12.
- 3(S)-hydroxy-hexacosenoyl-CoA => pmet_HMR_2336 in the cytosol. (arm), encoded by HACD3 or HIGD2A or HACD1 or HACD4 or HACD2.
- 6.6138e-11 prot_Q9P035 [extracellular] + pmet_HMR_2336 [cytosol] => H2O [cytosol] + trans,cis-2,17-hexacosadienoyl-CoA [cytosol]. (No1), encoded by HACD3.
- H+ [cytosol] + NADPH [cytosol] + trans,cis-2,17-hexacosadienoyl-CoA [cytosol] + 0.0016244 prot_Q9NZ01 [extracellular] => hexacosenoyl-CoA [cytosol] + NADP+ [cytosol]. (No1), encoded by TECR.
- 6.6138e-11 prot_Q9BW72 [extracellular] + pmet_HMR_2336 [cytosol] => H2O [cytosol] + trans,cis-2,17-hexacosadienoyl-CoA [cytosol]. (No2), encoded by HIGD2A.
- 6.6138e-11 prot_B0YJ81 [extracellular] + pmet_HMR_2336 [cytosol] => H2O [cytosol] + trans,cis-2,17-hexacosadienoyl-CoA [cytosol]. (No3), encoded by HACD1.
- 6.6138e-11 prot_Q5VWC8 [extracellular] + pmet_HMR_2336 [cytosol] => H2O [cytosol] + trans,cis-2,17-hexacosadienoyl-CoA [cytosol]. (No4), encoded by HACD4.
- 6.6138e-11 prot_Q6Y1H2 [extracellular] + pmet_HMR_2336 [cytosol] => H2O [cytosol] + trans,cis-2,17-hexacosadienoyl-CoA [cytosol]. (No5), encoded by HACD2.
- 0.00010288 prot_Q9BW60 [extracellular] + pmet_HMR_2332 [cytosol] => 3-oxo-hexacosenoyl-CoA [cytosol] + CO2 [cytosol] + CoA [cytosol]. (No2), encoded by ELOVL1.
- 0.00010288 prot_Q9GZR5 [extracellular] + pmet_HMR_2332 [cytosol] => 3-oxo-hexacosenoyl-CoA [cytosol] + CO2 [cytosol] + CoA [cytosol]. (No3), encoded by ELOVL4.
- 0.00010288 prot_A1L3X0 [extracellular] + pmet_HMR_2332 [cytosol] => 3-oxo-hexacosenoyl-CoA [cytosol] + CO2 [cytosol] + CoA [cytosol]. (No4), encoded by ELOVL7.
- 0.00010288 prot_Q9H5J4 [extracellular] + pmet_HMR_2332 [cytosol] => 3-oxo-hexacosenoyl-CoA [cytosol] + CO2 [cytosol] + CoA [cytosol]. (No5), encoded by ELOVL6.
- 6.6138e-11 prot_Q9BW72 [extracellular] + pmet_HMR_2328 [cytosol] => H2O [cytosol] + trans,cis-2,15-tetracosadienoyl-CoA [cytosol]. (No2), encoded by HIGD2A.
- 6.6138e-11 prot_B0YJ81 [extracellular] + pmet_HMR_2328 [cytosol] => H2O [cytosol] + trans,cis-2,15-tetracosadienoyl-CoA [cytosol]. (No3), encoded by HACD1.
- 6.6138e-11 prot_Q5VWC8 [extracellular] + pmet_HMR_2328 [cytosol] => H2O [cytosol] + trans,cis-2,15-tetracosadienoyl-CoA [cytosol]. (No4), encoded by HACD4.
- 6.6138e-11 prot_Q6Y1H2 [extracellular] + pmet_HMR_2328 [cytosol] => H2O [cytosol] + trans,cis-2,15-tetracosadienoyl-CoA [cytosol]. (No5), encoded by HACD2.
- 0.00010288 prot_Q9BW60 [extracellular] + pmet_HMR_2324 [cytosol] => 3-oxo-cis-15-tetracosaenoyl-CoA [cytosol] + CO2 [cytosol] + CoA [cytosol]. (No2), encoded by ELOVL1.
- 0.00010288 prot_Q9GZR5 [extracellular] + pmet_HMR_2324 [cytosol] => 3-oxo-cis-15-tetracosaenoyl-CoA [cytosol] + CO2 [cytosol] + CoA [cytosol]. (No3), encoded by ELOVL4.
- 0.00010288 prot_A1L3X0 [extracellular] + pmet_HMR_2324 [cytosol] => 3-oxo-cis-15-tetracosaenoyl-CoA [cytosol] + CO2 [cytosol] + CoA [cytosol]. (No4), encoded by ELOVL7.
- 0.00010288 prot_Q9H5J4 [extracellular] + pmet_HMR_2324 [cytosol] => 3-oxo-cis-15-tetracosaenoyl-CoA [cytosol] + CO2 [cytosol] + CoA [cytosol]. (No5), encoded by ELOVL6.
- 6.6138e-11 prot_Q9BW72 [extracellular] + pmet_HMR_2319 [cytosol] => H2O [cytosol] + trans,cis-2,13-docosadienoyl-CoA [cytosol]. (No2), encoded by HIGD2A.
- 6.6138e-11 prot_B0YJ81 [extracellular] + pmet_HMR_2319 [cytosol] => H2O [cytosol] + trans,cis-2,13-docosadienoyl-CoA [cytosol]. (No3), encoded by HACD1.
- 6.6138e-11 prot_Q5VWC8 [extracellular] + pmet_HMR_2319 [cytosol] => H2O [cytosol] + trans,cis-2,13-docosadienoyl-CoA [cytosol]. (No4), encoded by HACD4.
- 6.6138e-11 prot_Q6Y1H2 [extracellular] + pmet_HMR_2319 [cytosol] => H2O [cytosol] + trans,cis-2,13-docosadienoyl-CoA [cytosol]. (No5), encoded by HACD2.
- 0.00010288 prot_Q9BW60 [extracellular] + pmet_HMR_2315 [cytosol] => 3-oxo-13cis-docosenoyl-CoA [cytosol] + CO2 [cytosol] + CoA [cytosol]. (No2), encoded by ELOVL1.
- 0.00010288 prot_Q9GZR5 [extracellular] + pmet_HMR_2315 [cytosol] => 3-oxo-13cis-docosenoyl-CoA [cytosol] + CO2 [cytosol] + CoA [cytosol]. (No3), encoded by ELOVL4.
- 0.00010288 prot_A1L3X0 [extracellular] + pmet_HMR_2315 [cytosol] => 3-oxo-13cis-docosenoyl-CoA [cytosol] + CO2 [cytosol] + CoA [cytosol]. (No4), encoded by ELOVL7.
- 0.00010288 prot_Q9H5J4 [extracellular] + pmet_HMR_2315 [cytosol] => 3-oxo-13cis-docosenoyl-CoA [cytosol] + CO2 [cytosol] + CoA [cytosol]. (No5), encoded by ELOVL6.
- pmet_HMR_2309 [cytosol] + 6.6138e-11 prot_Q9BW72 [extracellular] => H2O [cytosol] + trans,cis-2,11-eicosadienoyl-CoA [cytosol]. (No2), encoded by HIGD2A.
- 6.6138e-11 prot_B0YJ81 [extracellular] + pmet_HMR_2309 [cytosol] => H2O [cytosol] + trans,cis-2,11-eicosadienoyl-CoA [cytosol]. (No3), encoded by HACD1.
- pmet_HMR_2309 [cytosol] + 6.6138e-11 prot_Q5VWC8 [extracellular] => H2O [cytosol] + trans,cis-2,11-eicosadienoyl-CoA [cytosol]. (No4), encoded by HACD4.
- 6.6138e-11 prot_Q6Y1H2 [extracellular] + pmet_HMR_2309 [cytosol] => H2O [cytosol] + trans,cis-2,11-eicosadienoyl-CoA [cytosol]. (No5), encoded by HACD2.
- 0.00010288 prot_Q9BW60 [extracellular] + pmet_HMR_2305 [cytosol] => 3-oxo-11-cis-eicosenoyl-CoA [cytosol] + CO2 [cytosol] + CoA [cytosol]. (No2), encoded by ELOVL1.
- 0.00010288 prot_Q9GZR5 [extracellular] + pmet_HMR_2305 [cytosol] => 3-oxo-11-cis-eicosenoyl-CoA [cytosol] + CO2 [cytosol] + CoA [cytosol]. (No3), encoded by ELOVL4.
- 0.00010288 prot_A1L3X0 [extracellular] + pmet_HMR_2305 [cytosol] => 3-oxo-11-cis-eicosenoyl-CoA [cytosol] + CO2 [cytosol] + CoA [cytosol]. (No4), encoded by ELOVL7.
- 0.00010288 prot_Q9H5J4 [extracellular] + pmet_HMR_2305 [cytosol] => 3-oxo-11-cis-eicosenoyl-CoA [cytosol] + CO2 [cytosol] + CoA [cytosol]. (No5), encoded by ELOVL6.
- cis-vaccenoyl-CoA + H+ + malonyl-CoA => pmet_HMR_2342 in the cytosol. (arm), encoded by ELOVL5 or ELOVL1 or ELOVL4 or ELOVL7 or ELOVL6.
- 0.00010288 prot_Q9NYP7 [extracellular] + pmet_HMR_2342 [cytosol] => 3-oxo-13-cis-eicosenoyl-CoA [cytosol] + CO2 [cytosol] + CoA [cytosol]. (No1), encoded by ELOVL5.
- 3-oxo-13-cis-eicosenoyl-CoA [cytosol] + H+ [cytosol] + NADPH [cytosol] + 4.7893e-05 prot_Q53GQ0 [extracellular] => 3(S)-hydroxy-13-cis-eicosenoyl-CoA [cytosol] + NADP+ [cytosol]. (No1), encoded by HSD17B12.
- 3(S)-hydroxy-13-cis-eicosenoyl-CoA => pmet_HMR_2344 in the cytosol. (arm), encoded by HACD3 or HIGD2A or HACD1 or HACD4 or HACD2.
- 6.6138e-11 prot_Q9P035 [extracellular] + pmet_HMR_2344 [cytosol] => H2O [cytosol] + trans,cis-2,13-eicosadienoyl-CoA [cytosol]. (No1), encoded by HACD3.
- H+ [cytosol] + NADPH [cytosol] + trans,cis-2,13-eicosadienoyl-CoA [cytosol] + 0.0016244 prot_Q9NZ01 [extracellular] => (13Z)-eicosenoyl-CoA [cytosol] + NADP+ [cytosol]. (No1), encoded by TECR.
- 6.6138e-11 prot_Q9BW72 [extracellular] + pmet_HMR_2344 [cytosol] => H2O [cytosol] + trans,cis-2,13-eicosadienoyl-CoA [cytosol]. (No2), encoded by HIGD2A.
- 6.6138e-11 prot_B0YJ81 [extracellular] + pmet_HMR_2344 [cytosol] => H2O [cytosol] + trans,cis-2,13-eicosadienoyl-CoA [cytosol]. (No3), encoded by HACD1.
- 6.6138e-11 prot_Q5VWC8 [extracellular] + pmet_HMR_2344 [cytosol] => H2O [cytosol] + trans,cis-2,13-eicosadienoyl-CoA [cytosol]. (No4), encoded by HACD4.
- 6.6138e-11 prot_Q6Y1H2 [extracellular] + pmet_HMR_2344 [cytosol] => H2O [cytosol] + trans,cis-2,13-eicosadienoyl-CoA [cytosol]. (No5), encoded by HACD2.
- 0.00010288 prot_Q9BW60 [extracellular] + pmet_HMR_2342 [cytosol] => 3-oxo-13-cis-eicosenoyl-CoA [cytosol] + CO2 [cytosol] + CoA [cytosol]. (No2), encoded by ELOVL1.
- 0.00010288 prot_Q9GZR5 [extracellular] + pmet_HMR_2342 [cytosol] => 3-oxo-13-cis-eicosenoyl-CoA [cytosol] + CO2 [cytosol] + CoA [cytosol]. (No3), encoded by ELOVL4.
- 0.00010288 prot_A1L3X0 [extracellular] + pmet_HMR_2342 [cytosol] => 3-oxo-13-cis-eicosenoyl-CoA [cytosol] + CO2 [cytosol] + CoA [cytosol]. (No4), encoded by ELOVL7.
- 0.00010288 prot_Q9H5J4 [extracellular] + pmet_HMR_2342 [cytosol] => 3-oxo-13-cis-eicosenoyl-CoA [cytosol] + CO2 [cytosol] + CoA [cytosol]. (No5), encoded by ELOVL6.
- (7Z)-octadecenoyl-CoA + H+ + malonyl-CoA => pmet_HMR_2347 in the cytosol. (arm), encoded by ELOVL5 or ELOVL1 or ELOVL4 or ELOVL7 or ELOVL6.
- 0.00010288 prot_Q9NYP7 [extracellular] + pmet_HMR_2347 [cytosol] => 3-oxo-9-cis-eicosenoyl-CoA [cytosol] + CO2 [cytosol] + CoA [cytosol]. (No1), encoded by ELOVL5.
- 3-oxo-9-cis-eicosenoyl-CoA [cytosol] + H+ [cytosol] + NADPH [cytosol] + 4.7893e-05 prot_Q53GQ0 [extracellular] => 3(S)-hydroxy-9-cis-eicosenoyl-CoA [cytosol] + NADP+ [cytosol]. (No1), encoded by HSD17B12.
- 3(S)-hydroxy-9-cis-eicosenoyl-CoA => pmet_HMR_2349 in the cytosol. (arm), encoded by HACD3 or HIGD2A or HACD1 or HACD4 or HACD2.
- 6.6138e-11 prot_Q9P035 [extracellular] + pmet_HMR_2349 [cytosol] => H2O [cytosol] + trans,cis-2,9-eicosadienoyl-CoA [cytosol]. (No1), encoded by HACD3.
- H+ [cytosol] + NADPH [cytosol] + trans,cis-2,9-eicosadienoyl-CoA [cytosol] + 0.0016244 prot_Q9NZ01 [extracellular] => 9-eicosenoyl-CoA [cytosol] + NADP+ [cytosol]. (No1), encoded by TECR.
- 9-eicosenoyl-CoA + H+ + malonyl-CoA => pmet_HMR_2353 in the cytosol. (arm), encoded by ELOVL5 or ELOVL1 or ELOVL4 or ELOVL7 or ELOVL6.
- 0.00010288 prot_Q9NYP7 [extracellular] + pmet_HMR_2353 [cytosol] => 3-oxo-11cis-docosenoyl-CoA [cytosol] + CO2 [cytosol] + CoA [cytosol]. (No1), encoded by ELOVL5.
- 3-oxo-11cis-docosenoyl-CoA [cytosol] + H+ [cytosol] + NADPH [cytosol] + 4.7893e-05 prot_Q53GQ0 [extracellular] => 3(S)-hydroxy-11-cis-docosenoyl-CoA [cytosol] + NADP+ [cytosol]. (No1), encoded by HSD17B12.
- 3(S)-hydroxy-11-cis-docosenoyl-CoA => pmet_HMR_2355 in the cytosol. (arm), encoded by HACD3 or HIGD2A or HACD1 or HACD4 or HACD2.
- 6.6138e-11 prot_Q9P035 [extracellular] + pmet_HMR_2355 [cytosol] => H2O [cytosol] + trans,cis-2,11-docosadienoyl-CoA [cytosol]. (No1), encoded by HACD3.
- H+ [cytosol] + NADPH [cytosol] + trans,cis-2,11-docosadienoyl-CoA [cytosol] + 0.0016244 prot_Q9NZ01 [extracellular] => (11Z)-docosenoyl-CoA [cytosol] + NADP+ [cytosol]. (No1), encoded by TECR.
- 6.6138e-11 prot_Q9BW72 [extracellular] + pmet_HMR_2355 [cytosol] => H2O [cytosol] + trans,cis-2,11-docosadienoyl-CoA [cytosol]. (No2), encoded by HIGD2A.
- 6.6138e-11 prot_B0YJ81 [extracellular] + pmet_HMR_2355 [cytosol] => H2O [cytosol] + trans,cis-2,11-docosadienoyl-CoA [cytosol]. (No3), encoded by HACD1.
- 6.6138e-11 prot_Q5VWC8 [extracellular] + pmet_HMR_2355 [cytosol] => H2O [cytosol] + trans,cis-2,11-docosadienoyl-CoA [cytosol]. (No4), encoded by HACD4.
- 6.6138e-11 prot_Q6Y1H2 [extracellular] + pmet_HMR_2355 [cytosol] => H2O [cytosol] + trans,cis-2,11-docosadienoyl-CoA [cytosol]. (No5), encoded by HACD2.
- 0.00010288 prot_Q9BW60 [extracellular] + pmet_HMR_2353 [cytosol] => 3-oxo-11cis-docosenoyl-CoA [cytosol] + CO2 [cytosol] + CoA [cytosol]. (No2), encoded by ELOVL1.
- 0.00010288 prot_Q9GZR5 [extracellular] + pmet_HMR_2353 [cytosol] => 3-oxo-11cis-docosenoyl-CoA [cytosol] + CO2 [cytosol] + CoA [cytosol]. (No3), encoded by ELOVL4.
- 0.00010288 prot_A1L3X0 [extracellular] + pmet_HMR_2353 [cytosol] => 3-oxo-11cis-docosenoyl-CoA [cytosol] + CO2 [cytosol] + CoA [cytosol]. (No4), encoded by ELOVL7.
- 0.00010288 prot_Q9H5J4 [extracellular] + pmet_HMR_2353 [cytosol] => 3-oxo-11cis-docosenoyl-CoA [cytosol] + CO2 [cytosol] + CoA [cytosol]. (No5), encoded by ELOVL6.
- 6.6138e-11 prot_Q9BW72 [extracellular] + pmet_HMR_2349 [cytosol] => H2O [cytosol] + trans,cis-2,9-eicosadienoyl-CoA [cytosol]. (No2), encoded by HIGD2A.
- 6.6138e-11 prot_B0YJ81 [extracellular] + pmet_HMR_2349 [cytosol] => H2O [cytosol] + trans,cis-2,9-eicosadienoyl-CoA [cytosol]. (No3), encoded by HACD1.
- 6.6138e-11 prot_Q5VWC8 [extracellular] + pmet_HMR_2349 [cytosol] => H2O [cytosol] + trans,cis-2,9-eicosadienoyl-CoA [cytosol]. (No4), encoded by HACD4.
- 6.6138e-11 prot_Q6Y1H2 [extracellular] + pmet_HMR_2349 [cytosol] => H2O [cytosol] + trans,cis-2,9-eicosadienoyl-CoA [cytosol]. (No5), encoded by HACD2.
- 0.00010288 prot_Q9BW60 [extracellular] + pmet_HMR_2347 [cytosol] => 3-oxo-9-cis-eicosenoyl-CoA [cytosol] + CO2 [cytosol] + CoA [cytosol]. (No2), encoded by ELOVL1.
- 0.00010288 prot_Q9GZR5 [extracellular] + pmet_HMR_2347 [cytosol] => 3-oxo-9-cis-eicosenoyl-CoA [cytosol] + CO2 [cytosol] + CoA [cytosol]. (No3), encoded by ELOVL4.
- 0.00010288 prot_A1L3X0 [extracellular] + pmet_HMR_2347 [cytosol] => 3-oxo-9-cis-eicosenoyl-CoA [cytosol] + CO2 [cytosol] + CoA [cytosol]. (No4), encoded by ELOVL7.
- 0.00010288 prot_Q9H5J4 [extracellular] + pmet_HMR_2347 [cytosol] => 3-oxo-9-cis-eicosenoyl-CoA [cytosol] + CO2 [cytosol] + CoA [cytosol]. (No5), encoded by ELOVL6.
- (6Z,9Z)-octadecadienoyl-CoA + H+ + malonyl-CoA => pmet_HMR_2361 in the cytosol. (arm), encoded by ELOVL5 or ELOVL1 or ELOVL4 or ELOVL7 or ELOVL6.
- 0.00010288 prot_Q9NYP7 [extracellular] + pmet_HMR_2361 [cytosol] => 3-oxo-eicosadienoyl-CoA [cytosol] + CO2 [cytosol] + CoA [cytosol]. (No1), encoded by ELOVL5.
- 3-oxo-eicosadienoyl-CoA [cytosol] + H+ [cytosol] + NADPH [cytosol] + 4.7893e-05 prot_Q53GQ0 [extracellular] => 3(S)-hydroxy-3-oxo-eicosadienoyl-CoA [cytosol] + NADP+ [cytosol]. (No1), encoded by HSD17B12.
- 3(S)-hydroxy-3-oxo-eicosadienoyl-CoA => pmet_HMR_2363 in the cytosol. (arm), encoded by HACD3 or HIGD2A or HACD1 or HACD4 or HACD2.
- 6.6138e-11 prot_Q9P035 [extracellular] + pmet_HMR_2363 [cytosol] => H2O [cytosol] + trans,cis-2,8,11-eicosatrienoyl-CoA [cytosol]. (No1), encoded by HACD3.
- H+ [cytosol] + NADPH [cytosol] + trans,cis-2,8,11-eicosatrienoyl-CoA [cytosol] + 0.0016244 prot_Q9NZ01 [extracellular] => (8Z,11Z)-eicosadienoyl-CoA [cytosol] + NADP+ [cytosol]. (No1), encoded by TECR.
- 6.6138e-11 prot_Q9BW72 [extracellular] + pmet_HMR_2363 [cytosol] => H2O [cytosol] + trans,cis-2,8,11-eicosatrienoyl-CoA [cytosol]. (No2), encoded by HIGD2A.
- 6.6138e-11 prot_B0YJ81 [extracellular] + pmet_HMR_2363 [cytosol] => H2O [cytosol] + trans,cis-2,8,11-eicosatrienoyl-CoA [cytosol]. (No3), encoded by HACD1.
- 6.6138e-11 prot_Q5VWC8 [extracellular] + pmet_HMR_2363 [cytosol] => H2O [cytosol] + trans,cis-2,8,11-eicosatrienoyl-CoA [cytosol]. (No4), encoded by HACD4.
- 6.6138e-11 prot_Q6Y1H2 [extracellular] + pmet_HMR_2363 [cytosol] => H2O [cytosol] + trans,cis-2,8,11-eicosatrienoyl-CoA [cytosol]. (No5), encoded by HACD2.
- 0.00010288 prot_Q9BW60 [extracellular] + pmet_HMR_2361 [cytosol] => 3-oxo-eicosadienoyl-CoA [cytosol] + CO2 [cytosol] + CoA [cytosol]. (No2), encoded by ELOVL1.
- 0.00010288 prot_Q9GZR5 [extracellular] + pmet_HMR_2361 [cytosol] => 3-oxo-eicosadienoyl-CoA [cytosol] + CO2 [cytosol] + CoA [cytosol]. (No3), encoded by ELOVL4.
- 0.00010288 prot_A1L3X0 [extracellular] + pmet_HMR_2361 [cytosol] => 3-oxo-eicosadienoyl-CoA [cytosol] + CO2 [cytosol] + CoA [cytosol]. (No4), encoded by ELOVL7.
- 0.00010288 prot_Q9H5J4 [extracellular] + pmet_HMR_2361 [cytosol] => 3-oxo-eicosadienoyl-CoA [cytosol] + CO2 [cytosol] + CoA [cytosol]. (No5), encoded by ELOVL6.